O-Antigen nucleotide sugar biosynthesis - Listeria ivanovii WSLC3009
KEGG pathway liw00541
Organism: Listeria ivanovii WSLC3009 (Prokaryotes > Bacteria > Bacilli > Listeria)
Projected from a reference pathway through KEGG orthologs, so not all of it need apply to this organism.
Only part of this genome's gene assignments is listed here.
Class: Metabolism > Glycan biosynthesis and metabolism

Reactions:
UDP-N-acetyl-alpha-D-glucosamine => UDP-N-acetyl-2-amino-2-deoxy-D-glucuronate. UDP-N-acetyl-alpha-D-glucosamine + 2 NAD+ + H2O <=> UDP-N-acetyl-2-amino-2-deoxy-D-glucuronate + 2 NADH + 2 H+ (R00421, EC 1.1.1.136). Catalysed by UDP-N-acetyl-D-glucosamine dehydrogenase: AX25_14115.
UDP-N-acetyl-alpha-D-glucosamine <=> UDP-N-acetyl-D-mannosamine (R00420, EC 5.1.3.14). Catalysed by UDP-N-acetylglucosamine 2-epimerase (non-hydrolysing): AX25_13095.
D-Glucose 1-phosphate <=> UDP-glucose. UTP + D-Glucose 1-phosphate <=> Diphosphate + UDP-glucose (R00289, EC 2.7.7.9). Catalysed by UTP--glucose-1-phosphate uridylyltransferase: AX25_05540.
N-Acetyl-alpha-D-glucosamine 1-phosphate => UDP-N-acetyl-alpha-D-glucosamine. UTP + N-Acetyl-alpha-D-glucosamine 1-phosphate <=> Diphosphate + UDP-N-acetyl-alpha-D-glucosamine (R00416, EC 2.7.7.23). Catalysed by bifunctional UDP-N-acetylglucosamine pyrophosphorylase / glucosamine-1-phosphate N-acetyltransferase: glmU (AX25_01110).
